AGORA2 Streptococcus mutans 14D: Folate metabolism
Organism: Streptococcus mutans 14D
26 reactions and 29 genes.

1. 4-amino-4-deoxychorismate synthase, EC 2.6.1.85
   chorismate + L-glutamine -> 4-amino-4-deoxychorismate + L-glutamate  (cytosol)
   Genes: 857113.3.1133_21.peg

2. 5-Formyltetrahydrofolate:L-glutamate N-formiminotransferase
   5-formyltetrahydrofolate(2-) + L-glutamate <-> H+ + N-Formyl-L-glutamate + 5,6,7,8-Tetrahydrofolate  (cytosol)
   Genes: SMU92_RS03650 or WP_002266353.1

3. Dihydrofolate Reductase, EC 1.5.1.3
   7,8-Dihydrofolate + H+ + NADPH <-> NADP+ + 5,6,7,8-Tetrahydrofolate  (cytosol)
   Genes: 857113.3.738_12.peg

4. TetrahydrofolateL-glutamate gamma-ligase (ADP-forming), EC 6.3.2.17
   ATP + L-glutamate + 5,6,7,8-Tetrahydrofolate -> ADP + H+ + phosphate + Tetrahydrofolyl-[Glu](2)  (cytosol)
   Genes: 857113.3.307_11_19.peg or 857113.3.755_11_19.peg

5. Formate-Tetrahydrofolate Ligase, EC 6.3.2.17
   ATP + Formate + 5,6,7,8-Tetrahydrofolate -> 10-Formyltetrahydrofolate + ADP + phosphate  (cytosol)
   Genes: SMU92_RS08805 or WP_002271193.1

6. Folylpolyglutamate Synthetase (10Fthf), EC 6.3.2.17
   10-Formyltetrahydrofolate + ATP + 4 L-glutamate -> 10-formyltetrahydrofolate-[Glu](5) + ADP + 3 H2O + H+ + phosphate  (cytosol)
   Genes: (SMU92_RS05790 or SMU92_RS07975) and (WP_002273161.1 or SMU92_RS05790 or SMU92_RS07975)

7. Methenyltetrahydrofolate Cyclohydrolase, EC 3.5.4.9
   H2O + 5,10-Methenyltetrahydrofolate <-> 10-Formyltetrahydrofolate + H+  (cytosol)
   Genes: (WP_002271193.1 or SMU92_RS08805) or (SMU92_RS07645 and SMU92_RS07645)

8. Glutamate formiminotransferase (EC 2.1.2.5) @ Glutamate formyltransferase
   5-Formiminotetrahydrofolate + L-glutamate <-> N-Formimidoyl-L-glutamate + H+ + 5,6,7,8-Tetrahydrofolate  (cytosol)
   Genes: WP_002266353.1 or SMU92_RS03650

9. Glycine Cleavage System, EC 2.1.2.10
   Glycine + NAD+ + 5,6,7,8-Tetrahydrofolate -> CO2 + 5,10-Methylenetetrahydrofolate + NADH + Ammonium  (cytosol)
   Genes: SMU92_RS07515 or purN [WP_002280381.1]

10. methylenetetrahydrofolate reductase NADPH2, EC 1.5.1.20
   5-Methyltetrahydrofolate + NADP+ <-> 2 H+ + 5,10-Methylenetetrahydrofolate + NADPH  (cytosol)
   Genes: SMU92_RS06330

11. Methylenetetrahydrofolate Dehydrogenase (NADP), EC 1.5.1.5
   5,10-Methylenetetrahydrofolate + NADP+ <-> 5,10-Methenyltetrahydrofolate + NADPH  (cytosol)
   Genes: SMU92_RS07645 and SMU92_RS07645

12. aminomethyltransferase
   5-formyltetrahydrofolate(2-) + H+ <-> H2O + 5,10-Methenyltetrahydrofolate  (cytosol)
   Genes: SMU92_RS07515 or purN [WP_002280381.1]

13. rxn03005
   N2-Formyl-N1-(5-phospho-D-ribosyl)glycinamide + 2 H+ + 5,6,7,8-Tetrahydrofolate <-> N1-(5-Phospho-D-ribosyl)glycinamide + H2O + 5,10-Methenyltetrahydrofolate  (cytosol)
   Genes: purN [WP_002280381.1] or SMU92_RS07515

14. dihydrofolate synthase, EC 6.3.2.12
   ATP + Dihydropteroate + L-glutamate -> ADP + 7,8-Dihydrofolate + H+ + phosphate  (cytosol)
   Genes: 857113.3.307_11_19.peg or 857113.3.755_11_19.peg

15. dihydrofolate reductase, EC 1.5.1.3
   7,8-Dihydrofolate + NADP+ <-> Folate + NADPH  (cytosol)
   Genes: SMU92_RS05875 or I6L88_RS04590 [WP_002262814.1]

16. alkaline phosphatase (Dihydroneopterin), EC 3.1.3.1
   7,8-dihydroneopterin 3-triphosphate(4-) + 3 H2O -> Dihydroneopterin + 2 H+ + 3 phosphate  (cytosol)
   Genes: I6L88_RS05345 [WP_002267402.1]

17. dihydroneopterin aldolase, EC 4.1.2.25
   Dihydroneopterin -> 2-Amino-4-hydroxy-6-hydroxymethyl-7,8-dihydropteridine + glycolaldehyde  (cytosol)
   Genes: 857113.3.758_7.peg

18. dihydropteroate synthase, EC 2.5.1.15
   2-Amino-4-hydroxy-6-hydroxymethyl-7,8-dihydropteridine + 4-Aminobenzoate -> Dihydropteroate + H2O  (cytosol)
   Genes: (WP_002283148.1 or SMU92_RS05780) or WP_002287375.1

19. 2-amino-4-hydroxy-6-hydroxymethyldihydropteridine diphosphokinase, EC 2.7.6.3
   2-Amino-4-hydroxy-6-hydroxymethyl-7,8-dihydropteridine + ATP -> 2-Amino-4-hydroxy-6-hydroxymethyl-7,8-dihydropteridine diphosphate + AMP + H+  (cytosol)
   Genes: 857113.3.759.peg

20. dihydropteroate synthase, EC 2.5.1.15
   2-Amino-4-hydroxy-6-hydroxymethyl-7,8-dihydropteridine diphosphate + 4-Aminobenzoate -> Dihydropteroate + Diphosphate  (cytosol)
   Genes: 857113.3.757.peg

21. Meso-diaminopimelate D-dehydrogenase, EC 1.4.1.16
   meso-2,6-Diaminoheptanedioate + H2O + NADP+ <-> H+ + L-2-Amino-6-oxopimelate + NADPH + Ammonium  (cytosol)
   Genes: 857113.3.188.peg

22. 5-Formethyltetrahydrofolate Cyclo-Ligase, EC 6.3.3.2
   5-formyltetrahydrofolate(2-) + ATP -> ADP + 5,10-Methenyltetrahydrofolate + phosphate  (cytosol)
   Genes: (I6L88_RS07430 [WP_002277594.1] or SMU92_RS02235) or WP_002265568.1

23. GTP 7, 8-8, 9-Dihydrolase, EC 3.5.4.16
   GTP + H2O -> Formamidopyrimidine nucleoside triphosphate  (cytosol)
   Genes: SMU92_RS05785

24. Formamidopyrimidine Nucleoside Triphosphate 7, 8-8, 9-Dihydrolase, EC 3.5.4.16
   Formamidopyrimidine nucleoside triphosphate + H2O -> 2,5-Diaminopyrimidine nucleoside triphosphate + Formate + H+  (cytosol)
   Genes: SMU92_RS05785

25. GTP 7, 8-8, 9-Dihydrolase, EC 3.5.4.16
   2,5-Diaminopyrimidine nucleoside triphosphate -> 2,5-Diamino-6-(5-triphosphoryl-3,4-trihydroxy-2-oxopentyl)- amino-4-oxopyrimidine  (cytosol)
   Genes: SMU92_RS05785

26. 2-Amino-4-Hydroxy-6- (Erythro-1, 2, 3-Trihydroxypropyl) Dihydropteridine Triphosphate 7, 8-8, 9-Dihydrolase, EC 3.5.4.16
   7,8-dihydroneopterin 3-triphosphate(4-) + H2O -> 2,5-Diamino-6-(5-triphosphoryl-3,4-trihydroxy-2-oxopentyl)- amino-4-oxopyrimidine  (cytosol)
   Genes: SMU92_RS05785

Genes: SMU92_RS03650, WP_002266353.1, 857113.3.1133_21.peg, I6L88_RS05345, 857113.3.188.peg, SMU92_RS05875, I6L88_RS04590, 857113.3.738_12.peg, 857113.3.307_11_19.peg, 857113.3.755_11_19.peg, 857113.3.758_7.peg, WP_002283148.1, SMU92_RS05780, WP_002287375.1, 857113.3.757.peg, SMU92_RS07515, purN, SMU92_RS05790, SMU92_RS07975, WP_002273161.1, I6L88_RS07430, SMU92_RS02235, WP_002265568.1, SMU92_RS08805, WP_002271193.1, 857113.3.759.peg, SMU92_RS06330, SMU92_RS07645, SMU92_RS05785